A KEGG organism pathway
Organism: Acinetobacter sp. C26M
The steps and any description are KEGG's general ones. This genome's genes are matched to them by orthology.
Only part of this genome's gene assignments is listed here.

[Reaction sequence 1 (genes listed for only part of it)]
1) GMP => Guanosine. GMP + H2O <=> Guanosine + Orthophosphate (R01227, EC 3.1.3.5). Catalysed by 5'/3'-nucleotidase: surE (NDN11_11935).
2) Guanosine <=> Guanine. Reaction R02147.
3) Guanine => Xanthine. Guanine + H2O <=> Xanthine + Ammonia (R01676, EC 3.5.4.3). Catalysed by guanine deaminase: guaD (NDN11_18120).
4) Xanthine => Urate. Reaction R02103 or R02107.

[Further reactions]
5-Phospho-alpha-D-ribose 1-diphosphate + L-Glutamine => 5-Phosphoribosylamine. 5-Phosphoribosylamine + Diphosphate + L-Glutamate <=> L-Glutamine + 5-Phospho-alpha-D-ribose 1-diphosphate + H2O (R01072, EC 2.4.2.14). Catalysed by amidophosphoribosyltransferase: purF (NDN11_10980).
5'-Phosphoribosyl-N-formylglycinamide => 2-(Formamido)-N1-(5'-phosphoribosyl)acetamidine. ATP + 5'-Phosphoribosyl-N-formylglycinamide + L-Glutamine + H2O <=> ADP + Orthophosphate + 2-(Formamido)-N1-(5'-phosphoribosyl)acetamidine + L-Glutamate (R04463, EC 6.3.5.3). Catalysed by phosphoribosylformylglycinamidine synthase: purL (NDN11_06055).
2-(Formamido)-N1-(5'-phosphoribosyl)acetamidine => Aminoimidazole ribotide. ATP + 2-(Formamido)-N1-(5'-phosphoribosyl)acetamidine <=> ADP + Orthophosphate + Aminoimidazole ribotide (R04208, EC 6.3.3.1). Catalysed by phosphoribosylformylglycinamidine cyclo-ligase: purM (NDN11_05945).
1-(5'-Phosphoribosyl)-5-amino-4-imidazolecarboxamide => 1-(5'-Phosphoribosyl)-5-formamido-4-imidazolecarboxamide. 10-Formyltetrahydrofolate + 1-(5'-Phosphoribosyl)-5-amino-4-imidazolecarboxamide <=> Tetrahydrofolate + 1-(5'-Phosphoribosyl)-5-formamido-4-imidazolecarboxamide (R04560, EC 2.1.2.3). Catalysed by phosphoribosylaminoimidazolecarboxamide formyltransferase / IMP cyclohydrolase: purH (NDN11_06325).
1-(5'-Phosphoribosyl)-5-formamido-4-imidazolecarboxamide <=> IMP. IMP + H2O <=> 1-(5'-Phosphoribosyl)-5-formamido-4-imidazolecarboxamide (R01127, EC 3.5.4.10). Catalysed by phosphoribosylaminoimidazolecarboxamide formyltransferase / IMP cyclohydrolase: purH.
IMP => Inosine. IMP + H2O <=> Inosine + Orthophosphate (R01126, EC 3.1.3.5). Catalysed by 5'/3'-nucleotidase: surE.
AMP => Adenosine. AMP + H2O <=> Adenosine + Orthophosphate (R00183, EC 3.1.3.5). Catalysed by 5'/3'-nucleotidase: surE.
Allantoate <=> Urea. Allantoate + H2O <=> (S)-Ureidoglycolate + Urea (R02422, EC 3.5.3.4). Catalysed by allantoicase: alc (NDN11_06870).
Xanthosine 5'-phosphate => GMP. ATP + Xanthosine 5'-phosphate + Ammonia <=> AMP + Diphosphate + GMP (R01230, EC 6.3.5.2). Catalysed by GMP synthase (glutamine-hydrolysing): guaA (NDN11_17410).
Xanthosine 5'-phosphate => GMP. ATP + Xanthosine 5'-phosphate + L-Glutamine + H2O <=> AMP + Diphosphate + GMP + L-Glutamate (R01231, EC 6.3.5.2). Catalysed by GMP synthase (glutamine-hydrolysing): guaA.
Hypoxanthine => IMP. IMP + Diphosphate <=> Hypoxanthine + 5-Phospho-alpha-D-ribose 1-diphosphate (R01132, EC 2.4.2.8). Catalysed by hypoxanthine phosphoribosyltransferase: hpt (NDN11_18125).
dAMP <=> Deoxyadenosine. dAMP + H2O <=> Deoxyadenosine + Orthophosphate (R02088, EC 3.1.3.5). Catalysed by 5'/3'-nucleotidase: surE.
Xanthine => Xanthosine 5'-phosphate. Xanthosine 5'-phosphate + Diphosphate <=> Xanthine + 5-Phospho-alpha-D-ribose 1-diphosphate (R02142, EC 2.4.2.8). Catalysed by hypoxanthine phosphoribosyltransferase: hpt.
Xanthosine 5'-phosphate => Xanthosine. Xanthosine 5'-phosphate + H2O <=> Xanthosine + Orthophosphate (R02719, EC 3.1.3.5). Catalysed by 5'/3'-nucleotidase: surE.
Guanine => GMP. GMP + Diphosphate <=> Guanine + 5-Phospho-alpha-D-ribose 1-diphosphate (R01229, EC 2.4.2.8). Catalysed by hypoxanthine phosphoribosyltransferase: hpt.
dGMP <=> Deoxyguanosine. dGMP + H2O <=> Deoxyguanosine + Orthophosphate (R01968, EC 3.1.3.5). Catalysed by 5'/3'-nucleotidase: surE.
3'-AMP => Adenosine. 3'-AMP + H2O <=> Adenosine + Orthophosphate (R01562, EC 3.1.3.6). Catalysed by 5'/3'-nucleotidase: surE.
Guanosine 3'-phosphate => Guanosine. Guanosine 3'-phosphate + H2O <=> Guanosine + Orthophosphate (R02148, EC 3.1.3.6). Catalysed by 5'/3'-nucleotidase: surE.
Sulfate => Adenylyl sulfate. ATP + Sulfate <=> Diphosphate + Adenylyl sulfate (R00529, EC 2.7.7.4). Catalysed by sulfate adenylyltransferase subunit 2: cysD (NDN11_12500).

Name of this pathway: Purine metabolism - Acinetobacter sp. C26M
KEGG pathway accz00230
Class: Metabolism > Nucleotide metabolism

[Modules complete in this genome]
De novo purine biosynthesis, PRPP + glutamine => IMP (M00048)
